# Carotenoid biosynthesis - Sphingorhabdus sp. SMR4y
KEGG pathway sfla00906
Organism: Sphingorhabdus sp. SMR4y (Prokaryotes > Bacteria > Alphaproteobacteria > Sphingorhabdus)
Derived from the reference map by orthology, which does not show that the pathway is active here.
Class: Metabolism > Metabolism of terpenoids and polyketides

## Lycopene biosynthesis, geranylgeranyl-PP => lycopene (module M00097, complete in this genome)
1) Geranylgeranyl diphosphate => Prephytoene diphosphate. 2 Geranylgeranyl diphosphate <=> Diphosphate + Prephytoene diphosphate (R02065, EC 2.5.1.32). Catalysed by 15-cis-phytoene synthase: crtB (SPHFLASMR4Y_00463), SPHFLASMR4Y_01018.
2) Prephytoene diphosphate => 15-cis-Phytoene. Prephytoene diphosphate <=> Diphosphate + 15-cis-Phytoene (R04218, EC 2.5.1.32). Catalysed by 15-cis-phytoene synthase: crtB, SPHFLASMR4Y_01018.
3) 15-cis-Phytoene => 15,9'-dicis-Phytofluene. Reaction R09653. No gene is listed for this step.
4) 15,9'-dicis-Phytofluene => 9,15,9'-tricis-zeta-Carotene. Reaction R09654. No gene is listed for this step.
5) 9,15,9'-tricis-zeta-Carotene => 9,9'-dicis-zeta-Carotene. Reaction R09655. No gene is listed for this step.
6) 9,9'-dicis-zeta-Carotene => 7,9,9'-tricis-Neurosporene. Reaction R09656. No gene is listed for this step.
7) 7,9,9'-tricis-Neurosporene => 7,9,7',9'-tetracis-Lycopene. Reaction R09658. No gene is listed for this step.
8) 7,9,7',9'-tetracis-Lycopene => Lycopene. Reaction R07512. No gene is listed for this step.
9) From the product of step 2: 15-cis-Phytoene => all-trans-Phytofluene. 15-cis-Phytoene + Acceptor <=> all-trans-Phytofluene + Reduced acceptor (R09692, EC 1.3.99.28, 1.3.99.29, 1.3.99.31). Catalysed by phytoene desaturase: crtI (SPHFLASMR4Y_00464).
10) all-trans-Phytofluene => all-trans-zeta-Carotene. all-trans-Phytofluene + Acceptor <=> all-trans-zeta-Carotene + Reduced acceptor (R04787, EC 1.3.99.28, 1.3.99.29, 1.3.99.31). Catalysed by phytoene desaturase: crtI.
11) all-trans-zeta-Carotene => all-trans-Neurosporene. all-trans-zeta-Carotene + Reduced acceptor + Oxygen <=> all-trans-Neurosporene + 2 H2O + Acceptor (R04798, EC 1.3.99.26, 1.3.99.28, 1.3.99.31). Catalysed by phytoene desaturase: crtI.
12) all-trans-Neurosporene => Lycopene. all-trans-Neurosporene + Reduced acceptor + Oxygen <=> Lycopene + Acceptor + 2 H2O (R04800, EC 1.3.99.26, 1.3.99.31). Catalysed by phytoene desaturase: crtI.

## Zeaxanthin biosynthesis, lycopene => beta-carotene => zeaxanthin (module M01045, complete in this genome)
1) Lycopene <=> gamma-Carotene (R05341, EC 5.5.1.19). Catalysed by lycopene beta-cyclase: SPHFLASMR4Y_00465.
2) gamma-Carotene <=> beta-Carotene (R03824, EC 5.5.1.19). Catalysed by lycopene beta-cyclase: SPHFLASMR4Y_00465.
3) beta-Carotene => beta-Cryptoxanthin. beta-Carotene + 2 Reduced ferredoxin + H+ + Oxygen <=> beta-Cryptoxanthin + 2 Oxidized ferredoxin + H2O (R07558, EC 1.14.15.24). Catalysed by beta-carotene 3-hydroxylase: SPHFLASMR4Y_03225.
4) beta-Cryptoxanthin => Zeaxanthin. beta-Cryptoxanthin + 2 Reduced ferredoxin + H+ + Oxygen <=> Zeaxanthin + 2 Oxidized ferredoxin + H2O (R07559, EC 1.14.15.24). Catalysed by beta-carotene 3-hydroxylase: SPHFLASMR4Y_03225.

## Lutein biosynthesis, plants, lycopene => lutein (module M01040, partly present)
1) Lycopene => delta-Carotene. Reaction R06963. No gene is listed for this step.
2) delta-Carotene <=> alpha-Carotene (R06962, EC 5.5.1.19). Catalysed by lycopene beta-cyclase: SPHFLASMR4Y_00465.
3) alpha-Carotene => Zeinoxanthin. alpha-Carotene + 2 Reduced ferredoxin + H+ + Oxygen <=> Zeinoxanthin + 2 Oxidized ferredoxin + H2O (R07530, EC 1.14.15.24). Catalysed by beta-carotene 3-hydroxylase: SPHFLASMR4Y_03225.
4) Zeinoxanthin => Lutein. Reaction R07531. No gene is listed for this step.

## Further reactions
  Canthaxanthin => Phoenicoxanthin. Canthaxanthin + 2 Reduced ferredoxin + H+ + Oxygen <=> Phoenicoxanthin + 2 Oxidized ferredoxin + H2O (R07568, EC 1.14.15.24). Catalysed by beta-carotene 3-hydroxylase: SPHFLASMR4Y_03225.
  Phoenicoxanthin => Astaxanthin. Phoenicoxanthin + 2 Reduced ferredoxin + H+ + Oxygen <=> Astaxanthin + 2 Oxidized ferredoxin + H2O (R07572, EC 1.14.15.24). Catalysed by beta-carotene 3-hydroxylase: SPHFLASMR4Y_03225.
  Prephytoene diphosphate => 15-cis-Phytoene. Prephytoene diphosphate <=> all-trans-Phytoene + Diphosphate (R07270, EC 2.5.1.32). Catalysed by 15-cis-phytoene synthase: crtB, SPHFLASMR4Y_01018.
  all-trans-Neurosporene <=> beta-Zeacarotene (R04801, EC 5.5.1.19). Catalysed by lycopene beta-cyclase: SPHFLASMR4Y_00465.
  beta-Zeacarotene <=> 7,8-Dihydro-beta-carotene (R07856, EC 5.5.1.19). Catalysed by lycopene beta-cyclase: SPHFLASMR4Y_00465.
  alpha-Cryptoxanthin => Lutein. alpha-Cryptoxanthin + 2 Reduced ferredoxin + H+ + Oxygen <=> Lutein + 2 Oxidized ferredoxin + H2O (R07851, EC 1.14.15.24). Catalysed by beta-carotene 3-hydroxylase: SPHFLASMR4Y_03225.
  Echinenone => 3'-Hydroxyechinenone. Echinenone + 2 Reduced ferredoxin + H+ + Oxygen <=> 3'-Hydroxyechinenone + 2 Oxidized ferredoxin + H2O (R07561, EC 1.14.15.24). Catalysed by beta-carotene 3-hydroxylase: SPHFLASMR4Y_03225.
  3'-Hydroxyechinenone => Adonixanthin. 3'-Hydroxyechinenone + 2 Reduced ferredoxin + H+ + Oxygen <=> Adonixanthin + 2 Oxidized ferredoxin + H2O (R07569, EC 1.14.15.24). Catalysed by beta-carotene 3-hydroxylase: SPHFLASMR4Y_03225.
  Echinenone => 3-Hydroxyechinenone. Echinenone + 2 Reduced ferredoxin + H+ + Oxygen <=> 3-Hydroxyechinenone + 2 Oxidized ferredoxin + H2O (R07562, EC 1.14.15.24). Catalysed by beta-carotene 3-hydroxylase: SPHFLASMR4Y_03225.
  3-Hydroxyechinenone => Adonixanthin. 3-Hydroxyechinenone + 2 Reduced ferredoxin + H+ + Oxygen <=> Adonixanthin + 2 Oxidized ferredoxin + H2O (R07570, EC 1.14.15.24). Catalysed by beta-carotene 3-hydroxylase: SPHFLASMR4Y_03225.

## Modules complete in this genome
  Lycopene biosynthesis, geranylgeranyl-PP => lycopene (M00097)
  Zeaxanthin biosynthesis, lycopene => beta-carotene => zeaxanthin (M01045)
